Lactobacillus helveticus strain M92 (Tjmoutinho/Lactobacillus): Glycolysis / Gluconeogenesis
Organism: Lactobacillus helveticus
17 reactions and 27 genes.
The model file names no subsystems; reactions are grouped by the subsystem or pathway that their identifiers have in BiGG, VMH, KEGG or MetaCyc, so a group may be only a fragment of its pathway.

reaction | equation | compartment | EC | gene rule | PMID
rxn00247_c: ATP:oxaloacetate carboxy-lyase (transphosphorylating;phosphoenolpyruvate-forming) | ATP + Oxaloacetate → ADP + CO2 + Phosphoenolpyruvate | cytosol | 4.1.1.49 | 1587_._159_._peg_._1020 or 1587_._159_._peg_._1021 or 1587_._159_._peg_._1022 | -
rxn00519_c: ITP:oxaloacetate carboxy-lyase (adding ITP; phosphoenolpyruvate-forming) | Oxaloacetate + ITP ⇌ CO2 + Phosphoenolpyruvate + IDP | cytosol | 4.1.1.32 | 1587_._159_._peg_._903 | -
rxn00148_c: ATP:pyruvate 2-O-phosphotransferase | ATP + Pyruvate ⇌ ADP + Phosphoenolpyruvate + H+ | cytosol | 2.7.1.40 | 1587_._159_._peg_._1193 | -
rxn00459_c: 2-phospho-D-glycerate hydro-lyase (phosphoenolpyruvate-forming) | 2-Phospho-D-glycerate ⇌ H2O + Phosphoenolpyruvate | cytosol | 4.2.1.11 | 1587_._159_._peg_._1969 | -
rxn03482_c: Salicin 6-phosphate glucohydrolase | H2O + Salicin-6P → beta-D-Glucose 6-phosphate + Saligenin | cytosol | 3.2.1.86 | (1587_._159_._peg_._1450 or 1587_._159_._peg_._1964 or 1587_._159_._peg_._596 or 1587_._159_._peg_._597 or 1587_._159_._peg_._598 or 1587_._159_._peg_._6 or 1587_._159_._peg_._7 or 1587_._159_._peg_._8 or 1587_._159_._peg_._887) or (1587_._159_._peg_._1450 or 1587_._159_._peg_._1964 or 1587_._159_._peg_._596 or 1587_._159_._peg_._597 or 1587_._159_._peg_._598 or 1587_._159_._peg_._6 or 1587_._159_._peg_._7 or 1587_._159_._peg_._8 or 1587_._159_._peg_._887) | -
rxn02380_c: beta-D-Glucose 6-phosphate ketol-isomerase | beta-D-Glucose 6-phosphate ⇌ D-fructose-6-phosphate | cytosol | 5.3.1.9 | 1587_._159_._peg_._1765 | -
rxn01977_c: alpha-D-Glucose 6-phosphate ketol-isomerase | D-glucose-6-phosphate ⇌ beta-D-Glucose 6-phosphate | cytosol | 5.1.3.15, 5.3.1.9 | 1587_._159_._peg_._1765 | -
rxn00781_c: D-Glyceraldehyde-3-phosphate:NAD+ oxidoreductase(phosphorylating) | NAD + Phosphate + Glyceraldehyde3-phosphate ⇌ NADH + H+ + 1,3-Bisphospho-D-glycerate | cytosol | 1.2.1.12, 1.2.1.59 | 1587_._159_._peg_._33 | -
rxn01100_c: ATP:3-phospho-D-glycerate 1-phosphotransferase | ATP + 3-Phosphoglycerate ⇌ ADP + 1,3-Bisphospho-D-glycerate | cytosol | 2.7.2.3 | 1587_._159_._peg_._32 | -
rxn00305_c: GTP:oxaloacetate carboxy-lyase (adding GTP;phosphoenolpyruvate-forming) | Oxaloacetate + GTP → CO2 + GDP + Phosphoenolpyruvate | cytosol | 4.1.1.32 | 1587_._159_._peg_._903 | -
rxn00499_c: (S)-Lactate:NAD+ oxidoreductase | NAD + L-Lactate ⇌ NADH + Pyruvate + H+ | cytosol | 1.1.1.27 | (1587_._159_._peg_._1278 or 1587_._159_._peg_._399 or 1587_._159_._peg_._917) or (1587_._159_._peg_._1278 or 1587_._159_._peg_._399 or 1587_._159_._peg_._917) | -
rxn00747_c: D-glyceraldehyde-3-phosphate aldose-ketose-isomerase | Glyceraldehyde3-phosphate ⇌ Glycerone-phosphate | cytosol | 5.3.1.1 | 1587_._159_._peg_._31 | -
rxn03481_c: Arbutin 6-phosphate glucohydrolase | H2O + Arbutin-6P → Quinol + beta-D-Glucose 6-phosphate | cytosol | 3.2.1.86 | (1587_._159_._peg_._1450 or 1587_._159_._peg_._1964 or 1587_._159_._peg_._596 or 1587_._159_._peg_._597 or 1587_._159_._peg_._598 or 1587_._159_._peg_._6 or 1587_._159_._peg_._7 or 1587_._159_._peg_._8 or 1587_._159_._peg_._887) or (1587_._159_._peg_._1450 or 1587_._159_._peg_._1964 or 1587_._159_._peg_._596 or 1587_._159_._peg_._597 or 1587_._159_._peg_._598 or 1587_._159_._peg_._6 or 1587_._159_._peg_._7 or 1587_._159_._peg_._8 or 1587_._159_._peg_._887) | -
rxn01106_c: 2-Phospho-D-glycerate 2,3-phosphomutase | 2-Phospho-D-glycerate ⇌ 3-Phosphoglycerate | cytosol | 5.4.2.1, 5.4.2.11, 5.4.2.12 | 1587_._159_._peg_._1956 or 1587_._159_._peg_._843 | -
rxn00543_c: Ethanol:NAD+ oxidoreductase | NAD + Ethanol ⇌ NADH + H+ + Acetaldehyde | cytosol | 1.1.1.1, 1.1.1.71 | 1587_._159_._peg_._1033 or 1587_._159_._peg_._1033 | -
rxn00704_c: alpha-D-Glucose 1-phosphate 1,6-phosphomutase | Glucose-1-phosphate ⇌ D-glucose-6-phosphate | cytosol | 5.4.2.2, 5.4.2.5 | 1587_._159_._peg_._1047 | -
rxn01171_c: D-glucose 1-epimerase | D-Glucose ⇌ beta-D-Glucose | cytosol | 5.1.3.3 | 1587_._159_._peg_._1770 | -

Genes: 1587_._159_._peg_._1020, 1587_._159_._peg_._1021, 1587_._159_._peg_._1022, 1587_._159_._peg_._903, 1587_._159_._peg_._1193, 1587_._159_._peg_._1450, 1587_._159_._peg_._1964, 1587_._159_._peg_._596, 1587_._159_._peg_._597, 1587_._159_._peg_._598, 1587_._159_._peg_._6, 1587_._159_._peg_._7, 1587_._159_._peg_._8, 1587_._159_._peg_._887, 1587_._159_._peg_._33, 1587_._159_._peg_._1765, 1587_._159_._peg_._1278, 1587_._159_._peg_._399, 1587_._159_._peg_._917, 1587_._159_._peg_._31, 1587_._159_._peg_._32, 1587_._159_._peg_._1956, 1587_._159_._peg_._843, 1587_._159_._peg_._1033, 1587_._159_._peg_._1969, 1587_._159_._peg_._1047, 1587_._159_._peg_._1770